One subsystem of 1101 (emmaatlls/git_repository_emma), a genome-scale metabolic model of an organism or community that the file does not name: 16 reactions and 28 genes.
The model file names no subsystems; reactions are grouped by the subsystem or pathway that their identifiers have in BiGG, VMH, KEGG or MetaCyc, so a group may be only a fragment of its pathway.

1. Alanine glyoxylate aminotransferase  irreversible, EC 2.6.1.44
   L-Alanine + Glyoxylate <-> Glycine + Pyruvate  (cytosol)
   Genes: HAOEBK_00325

2. Glycine hydroxymethyltransferase, reversible, EC 2.1.2.1
   L-Serine + 5,6,7,8-Tetrahydrofolate <-> Glycine + H2O + 5,10-Methylenetetrahydrofolate  (cytosol)
   Genes: HAOEBK_00240 or HAOEBK_02083 or HAOEBK_03388

3. Glycine C-acetyltransferase, EC 2.3.1.29, 2.3.1.37
   Acetyl-CoA + Glycine <-> L-2-Amino-3-oxobutanoate + Coenzyme A  (cytosol)
   Genes: HAOEBK_04639 or HAOEBK_05981

4. (S)-alpha-hydroxyglutarate dehydrogenase, EC 1.1.1.272, 1.1.1.399
   (S)-2-Hydroxyglutarate + Nicotinamide adenine dinucleotide <-> 2-Oxoglutarate + H+ + Nicotinamide adenine dinucleotide - reduced  (cytosol)

5. D-serine dehydrogenase
   Nicotinamide adenine dinucleotide phosphate + D-Serine <-> 2-Aminomalonate semialdehyde + H+ + Nicotinamide adenine dinucleotide phosphate - reduced  (cytosol)
   Genes: HAOEBK_00028

6. L-serine dehydrogenase, EC 1.1.1.276
   Nicotinamide adenine dinucleotide phosphate + L-Serine <-> 2-Aminomalonate semialdehyde + H+ + Nicotinamide adenine dinucleotide phosphate - reduced  (cytosol)
   Genes: HAOEBK_00028 or HAOEBK_04301

7. Glycerate kinase, EC 2.7.1.165, 2.7.1.31
   ATP + (R)-Glycerate -> D-Glycerate 2-phosphate + ADP + H+  (cytosol)
   Genes: HAOEBK_00136

8. Homoserine dehydrogenase  NADH   irreversible, EC 1.1.1.3
   L-Aspartate 4-semialdehyde + H+ + Nicotinamide adenine dinucleotide - reduced -> L-Homoserine + Nicotinamide adenine dinucleotide  (cytosol)
   Genes: HAOEBK_03776

9. Phosphoglycerate dehydrogenase, EC 1.1.1.95
   3-Phospho-D-glycerate + Nicotinamide adenine dinucleotide -> 3-Phosphohydroxypyruvate + H+ + Nicotinamide adenine dinucleotide - reduced  (cytosol)
   Genes: HAOEBK_01067 or HAOEBK_01334 or HAOEBK_01616 or HAOEBK_02503 or HAOEBK_05012 or (HAOEBK_01334 and HAOEBK_02503)

10. Phosphoserine transaminase, EC 2.6.1.52
   3-Phosphohydroxypyruvate + L-Glutamate -> 2-Oxoglutarate + O-Phospho-L-serine  (cytosol)
   Genes: HAOEBK_05013

11. Phosphoserine phosphatase (L-serine), EC 3.1.3.3
   H2O + O-Phospho-L-serine -> Phosphate + L-Serine  (cytosol)
   Genes: HAOEBK_04381

12. L-serine deaminase, EC 4.3.1.15, 4.3.1.17, 4.3.1.19
   L-Serine -> Ammonium + Pyruvate  (cytosol)
   Genes: HAOEBK_00245 or HAOEBK_00971 or HAOEBK_03737

13. Sarcosine oxidase, EC 1.5.3.1
   H2O + O2 + Sarcosine -> Formaldehyde + Glycine + Hydrogen peroxide  (cytosol)
   Genes: HAOEBK_04481 or (HAOEBK_05163 and HAOEBK_05164 and HAOEBK_05165 and HAOEBK_05167)

14. D-serine deaminase, EC 4.3.1.18
   D-Serine -> Ammonium + Pyruvate  (cytosol)
   Genes: HAOEBK_01678 or HAOEBK_03737

15. S-2-hydroxyglutarate oxidase
   (S)-2-Hydroxyglutarate + O2 -> 2-Oxoglutarate + Hydrogen peroxide  (cytosol)
   Genes: HAOEBK_00375

16. L-threonine dehydrogenase, EC 1.1.1.103
   Nicotinamide adenine dinucleotide + L-Threonine -> L-2-Amino-3-oxobutanoate + H+ + Nicotinamide adenine dinucleotide - reduced  (cytosol)
   Genes: HAOEBK_04638

Genes: HAOEBK_00325, HAOEBK_00028, HAOEBK_00240, HAOEBK_02083, HAOEBK_03388, HAOEBK_04639, HAOEBK_05981, HAOEBK_00136, HAOEBK_03776, HAOEBK_04301, HAOEBK_01067, HAOEBK_01334, HAOEBK_01616, HAOEBK_02503, HAOEBK_05012, HAOEBK_05013, HAOEBK_04381, HAOEBK_04481, HAOEBK_05163, HAOEBK_05164, HAOEBK_05165, HAOEBK_05167, HAOEBK_01678, HAOEBK_03737, HAOEBK_00245, HAOEBK_00971, HAOEBK_00375, HAOEBK_04638

Subsystem: Glycine and Serine Metabolism